iCN718 strain model 470.1737: Pyruvate metabolism
Organism: Acinetobacter baumannii strain 470.1737
19 reactions and 26 genes.

1. Malic enzyme (NAD) (ME1), EC 1.1.1.38, 1.1.1.39
   L-Malate + NAD+ => CO2 + NADH + Pyruvate  (cytosol)
   Genes: ABAYE3731 or ABAYE1138

2. Phosphoenolpyruvate synthase (PPS), EC 2.7.9.2
   ATP C10H12N5O13P3 + H2O + Pyruvate => AMP C10H12N5O7P + 2 H+ + Phosphoenolpyruvate + Phosphate  (cytosol)
   Genes: ABAYE1391

3. Phosphoenolpyruvate carboxylase (PPC), EC 4.1.1.31
   CO2 + H2O + Phosphoenolpyruvate => H+ + Oxaloacetate + Phosphate  (cytosol)
   Genes: ABAYE0028

4. Phosphoenolpyruvate carboxykinase (GTP) (PEPCK_re), EC 4.1.1.32
   GTP C10H12N5O14P3 + Oxaloacetate <=> CO2 + GDP C10H12N5O11P2 + Phosphoenolpyruvate  (cytosol)
   Genes: ABAYE0818

5. ITPOXAL
   ITP C10H11N4O14P3 + Oxaloacetate <=> CO2 + IDP C10H11N4O11P2 + Phosphoenolpyruvate  (cytosol)

6. D-lactate dehydrogenase (LDH_D), EC 1.1.1.28
   D-Lactate + NAD+ <=> H+ + NADH + Pyruvate  (cytosol)
   Genes: ABAYE3796

7. L-lactate dehydrogenase (LDH_L), EC 1.1.1.27
   L-Lactate + NAD+ <=> H+ + NADH + Pyruvate  (cytosol)
   Genes: lldD

8. L24DC
   CO2 + Pyruvate <=> Enol-oxaloacetate  (cytosol)
   Genes: ABAYE1027

9. Malic enzyme (NADP) (ME2), EC 1.1.1.40
   L-Malate + NADP+ => CO2 + NADPH + Pyruvate  (cytosol)
   Genes: ABAYE3731 or ABAYE1138

10. (S)-Malate:(acceptor) oxidoreductase (DMALRED), EC 1.1.5.4
   FAD + L-Malate => FADH2 + Oxaloacetate  (cytosol)
   Genes: ABAYE2869

11. Aldehyde dehydrogenase (acetaldehyde, NADP) (ALDD2y), EC 1.2.1.-, 1.2.1.4, 1.2.1.5
   Acetaldehyde + H2O + NADP+ <=> Acetate + 2 H+ + NADPH  (cytosol)
   Genes: ABAYE1028 or ABAYE1460 or ABAYE2837

12. Acetate kinase (ACKr), EC 2.7.2.1, 2.7.2.15
   Acetate + ATP C10H12N5O13P3 <=> Acetyl phosphate + ADP C10H12N5O10P2  (cytosol)
   Genes: ABAYE3282

13. Phosphotransacetylase (PTAr), EC 2.3.1.8
   Acetyl-CoA + Phosphate <=> Acetyl phosphate + CoA  (cytosol)
   Genes: ABAYE1138 or ABAYE3283

14. AADb
   Acetate + ATP C10H12N5O13P3 <=> Acetyl-adenylate + Diphosphate  (cytosol)
   Genes: ABAYE0179 or ABAYE1413 or ABAYE3766

15. AADa
   Acetyl-adenylate + CoA <=> Acetyl-CoA + AMP C10H12N5O7P  (cytosol)
   Genes: ABAYE0179 or ABAYE1413 or ABAYE3766

16. Acetyl-CoA C-acetyltransferase (ACACT1r), EC 2.3.1.9
   2 Acetyl-CoA => Acetoacetyl-CoA + CoA  (cytosol)
   Genes: ABAYE0629 or ABAYE0638 or ABAYE1916

17. 2-alpha-Hydroxyethylthiamine diphosphate lipoamide (ACLS_d)
   Hydroxy ethyl Thiamin diphosphate + Lipoamide C8H15NOS2 <=> S-Acetyldihydrolipoamide + Thiamine diphosphate  (cytosol)
   Genes: ABAYE0157 or (ABAYE1947 or ABAYE1948)

18. Lactoylglutathione lyase (LGTHL), EC 4.4.1.5
   Reduced glutathione + Methylglyoxal <=> (R)-S-Lactoylglutathione  (cytosol)
   Genes: ABAYE1052

19. Hydroxyacylglutathione hydrolase (GLYOX), EC 3.1.2.6
   H2O + (R)-S-Lactoylglutathione => Reduced glutathione + H+ + D-Lactate  (cytosol)
   Genes: ABAYE1362 or ABAYE1940

Genes: ABAYE1391, ABAYE3796, ABAYE1138, ABAYE3283, ABAYE3282, ABAYE0028, ABAYE3731, ABAYE0629, ABAYE0638, ABAYE1916, ABAYE1052, ABAYE1362, ABAYE1940, lldD, ABAYE2869, ABAYE1028, ABAYE1460, ABAYE2837, ABAYE0818, ABAYE0179, ABAYE1413, ABAYE3766, ABAYE0157, ABAYE1947, ABAYE1948, ABAYE1027